# Pantothenate and CoA biosynthesis - Thermotoga sp. 2812B
KEGG pathway thq00770
Organism: Thermotoga sp. 2812B (Prokaryotes > Bacteria > Thermotogota > Thermotoga)
Projected from a reference pathway through KEGG orthologs, so not all of it need apply to this organism.
Class: Metabolism > Metabolism of cofactors and vitamins

[Coenzyme A biosynthesis, pantothenate => CoA (module M00120, complete in this genome)]
(1) Pantothenate => D-4'-Phosphopantothenate. ATP + Pantothenate <=> ADP + D-4'-Phosphopantothenate (R03018, EC 2.7.1.33). Catalysed by type III pantothenate kinase: T2812B_00225.
(2) D-4'-Phosphopantothenate => (R)-4'-Phosphopantothenoyl-L-cysteine. CTP + D-4'-Phosphopantothenate + L-Cysteine <=> CMP + Diphosphate + (R)-4'-Phosphopantothenoyl-L-cysteine (R04231, EC 6.3.2.5). Catalysed by phosphopantothenoylcysteine decarboxylase / phosphopantothenate---cysteine ligase: T2812B_05720.
(3) (R)-4'-Phosphopantothenoyl-L-cysteine => Pantetheine 4'-phosphate. (R)-4'-Phosphopantothenoyl-L-cysteine <=> Pantetheine 4'-phosphate + CO2 (R03269, EC 4.1.1.36). Catalysed by phosphopantothenoylcysteine decarboxylase / phosphopantothenate---cysteine ligase: T2812B_05720.
(4) Pantetheine 4'-phosphate <=> Dephospho-CoA. ATP + Pantetheine 4'-phosphate <=> Diphosphate + Dephospho-CoA (R03035, EC 2.7.7.3). Catalysed by pantetheine-phosphate adenylyltransferase: coaD (T2812B_00950).
(5) Dephospho-CoA => CoA. ATP + Dephospho-CoA <=> ADP + CoA (R00130, EC 2.7.1.24). Catalysed by dephospho-CoA kinase: coaE (T2812B_07205).

[Pantothenate biosynthesis, valine/L-aspartate => pantothenate (module M00119, partly present)]
(1) L-Valine <=> 3-Methyl-2-oxobutanoic acid. L-Valine + 2-Oxoglutarate <=> 3-Methyl-2-oxobutanoic acid + L-Glutamate (R01214, EC 2.6.1.42). Catalysed by branched-chain amino acid aminotransferase: T2812B_00485.
(2) 3-Methyl-2-oxobutanoic acid => 2-Dehydropantoate. 5,10-Methylenetetrahydrofolate + 3-Methyl-2-oxobutanoic acid + H2O <=> Tetrahydrofolate + 2-Dehydropantoate (R01226, EC 2.1.2.11). Catalysed by 3-methyl-2-oxobutanoate hydroxymethyltransferase: panB (T2812B_05505).
(3) 2-Dehydropantoate <=> (R)-Pantoate. Reaction R02472. No gene is listed for this step.
(4) New starting compound: L-Aspartate => beta-Alanine. L-Aspartate <=> beta-Alanine + CO2 (R00489, EC 4.1.1.11). Catalysed by aspartate 1-decarboxylase: T2812B_09225.
(5) (R)-Pantoate + beta-Alanine => Pantothenate. ATP + (R)-Pantoate + beta-Alanine <=> AMP + Diphosphate + Pantothenate (R02473, EC 6.3.2.1). Catalysed by pantoate--beta-alanine ligase: panC (T2812B_08605).

[Further reactions]
- Pantetheine 4'-phosphate <=> Dephospho-CoA. Dephospho-CoA + H2O <=> Pantetheine 4'-phosphate + AMP (R03036, EC 3.6.1.9). Catalysed by nucleoside triphosphate diphosphatase: T2812B_00075.
- CoA + Apo-[acyl-carrier protein] => Acyl-carrier protein + Adenosine 3',5'-bisphosphate. CoA + Apo-[acyl-carrier protein] <=> Adenosine 3',5'-bisphosphate + Acyl-carrier protein (R01625, EC 2.7.8.7). Catalysed by holo-[acyl-carrier protein] synthase: acpS (T2812B_01200).
- Pyruvate => (S)-2-Acetolactate. (S)-2-Acetolactate + CO2 <=> 2 Pyruvate (R00226, EC 2.2.1.6). Catalysed by acetolactate synthase I/II/III large subunit: T2812B_01940; acetolactate synthase I/III small subunit: ilvH (T2812B_01935).
- (S)-2-Acetolactate => (R)-2,3-Dihydroxy-3-methylbutanoate. (R)-2,3-Dihydroxy-3-methylbutanoate + NADP+ <=> (S)-2-Acetolactate + NADPH + H+ (R04439, EC 1.1.1.86). Catalysed by ketol-acid reductoisomerase: T2812B_01930.
- (R)-2,3-Dihydroxy-3-methylbutanoate => 3-Methyl-2-oxobutanoic acid. (R)-2,3-Dihydroxy-3-methylbutanoate <=> 3-Methyl-2-oxobutanoic acid + H2O (R04441, EC 4.2.1.9). Catalysed by dihydroxy-acid dehydratase: T2812B_01925.
- Pantetheine => Pantetheine 4'-phosphate. ATP + Pantetheine <=> ADP + Pantetheine 4'-phosphate (R02971, EC 2.7.1.33). Catalysed by type III pantothenate kinase: T2812B_00225.
- N-((R)-Pantothenoyl)-L-cysteine => (R)-4'-Phosphopantothenoyl-L-cysteine. ATP + N-((R)-Pantothenoyl)-L-cysteine <=> ADP + (R)-4'-Phosphopantothenoyl-L-cysteine (R04391, EC 2.7.1.33). Catalysed by type III pantothenate kinase: T2812B_00225.

[Modules complete in this genome]
- Valine/isoleucine biosynthesis, pyruvate => valine / 2-oxobutanoate => isoleucine (M00019)
- Coenzyme A biosynthesis, pantothenate => CoA (M00120)
